A KEGG organism pathway
Organism: Streptomyces albus (Prokaryotes > Bacteria > Actinomycetota > Streptomyces) (part 1 of 10)
Projected from a reference pathway through KEGG orthologs, so not all of it need apply to this organism.

Reaction sequence 1 (genes listed for only part of it)
(1) Palmitoyl-CoA <=> trans-Hexadec-2-enoyl-CoA. Palmitoyl-CoA + FAD <=> trans-Hexadec-2-enoyl-CoA + FADH2 (R01279, EC 1.3.8.7, 1.3.8.8). Catalysed by acyl-CoA dehydrogenase: SLNWT_0600, SLNWT_4686, SLNWT_5575, SLNWT_6936; long-chain-acyl-CoA dehydrogenase: SLNWT_0403, SLNWT_5002.
(2) trans-Hexadec-2-enoyl-CoA <=> (S)-3-Hydroxyhexadecanoyl-CoA. (S)-3-Hydroxyhexadecanoyl-CoA <=> trans-Hexadec-2-enoyl-CoA + H2O (R04738, EC 4.2.1.17). Catalysed by enoyl-CoA hydratase: SLNWT_1815, SLNWT_6769; 3-hydroxyacyl-CoA dehydrogenase / enoyl-CoA hydratase / 3-hydroxybutyryl-CoA epimerase: SLNWT_0400.
(3) (S)-3-Hydroxyhexadecanoyl-CoA <=> 3-Oxopalmitoyl-CoA. (S)-3-Hydroxyhexadecanoyl-CoA + NAD+ <=> 3-Oxopalmitoyl-CoA + NADH + H+ (R04737, EC 1.1.1.35). Catalysed by 3-hydroxyacyl-CoA dehydrogenase / enoyl-CoA hydratase / 3-hydroxybutyryl-CoA epimerase: SLNWT_0400.
(4) 3-Oxopalmitoyl-CoA <=> Tetradecanoyl-CoA + Acetyl-CoA. Tetradecanoyl-CoA + Acetyl-CoA <=> CoA + 3-Oxopalmitoyl-CoA (R03991, EC 2.3.1.16). Catalysed by acetyl-CoA acyltransferase: SLNWT_0055, SLNWT_0812, SLNWT_6938.
(5) Tetradecanoyl-CoA <=> trans-Tetradec-2-enoyl-CoA. Tetradecanoyl-CoA + FAD <=> trans-Tetradec-2-enoyl-CoA + FADH2 (R03990, EC 1.3.8.7, 1.3.8.8). Catalysed by acyl-CoA dehydrogenase: SLNWT_0600, SLNWT_4686, SLNWT_5575, SLNWT_6936; long-chain-acyl-CoA dehydrogenase: SLNWT_0403, SLNWT_5002.
(6) trans-Tetradec-2-enoyl-CoA <=> (S)-3-Hydroxytetradecanoyl-CoA. (S)-3-Hydroxytetradecanoyl-CoA <=> trans-Tetradec-2-enoyl-CoA + H2O (R04740, EC 4.2.1.17). Catalysed by enoyl-CoA hydratase: SLNWT_1815, SLNWT_6769; 3-hydroxyacyl-CoA dehydrogenase / enoyl-CoA hydratase / 3-hydroxybutyryl-CoA epimerase: SLNWT_0400.
(7) (S)-3-Hydroxytetradecanoyl-CoA <=> 3-Oxotetradecanoyl-CoA. (S)-3-Hydroxytetradecanoyl-CoA + NAD+ <=> 3-Oxotetradecanoyl-CoA + NADH (R04739, EC 1.1.1.35). Catalysed by 3-hydroxyacyl-CoA dehydrogenase / enoyl-CoA hydratase / 3-hydroxybutyryl-CoA epimerase: SLNWT_0400.
(8) 3-Oxotetradecanoyl-CoA <=> Lauroyl-CoA + Acetyl-CoA. Lauroyl-CoA + Acetyl-CoA <=> CoA + 3-Oxotetradecanoyl-CoA (R03858, EC 2.3.1.16). Catalysed by acetyl-CoA acyltransferase: SLNWT_0055, SLNWT_0812, SLNWT_6938.
(9) Lauroyl-CoA <=> 2-trans-Dodecenoyl-CoA. Lauroyl-CoA + FAD <=> 2-trans-Dodecenoyl-CoA + FADH2 (R03857, EC 1.3.8.7, 1.3.8.8). Catalysed by acyl-CoA dehydrogenase: SLNWT_0600, SLNWT_4686, SLNWT_5575, SLNWT_6936; long-chain-acyl-CoA dehydrogenase: SLNWT_0403, SLNWT_5002.
(10) 2-trans-Dodecenoyl-CoA <=> (S)-3-Hydroxydodecanoyl-CoA. (S)-3-Hydroxydodecanoyl-CoA <=> 2-trans-Dodecenoyl-CoA + H2O (R04170, EC 4.2.1.17). Catalysed by enoyl-CoA hydratase: SLNWT_1815, SLNWT_6769; 3-hydroxyacyl-CoA dehydrogenase / enoyl-CoA hydratase / 3-hydroxybutyryl-CoA epimerase: SLNWT_0400.
(11) (S)-3-Hydroxydodecanoyl-CoA <=> 3-Oxododecanoyl-CoA. (S)-3-Hydroxydodecanoyl-CoA + NAD+ <=> 3-Oxododecanoyl-CoA + NADH + H+ (R04741, EC 1.1.1.35). Catalysed by 3-hydroxyacyl-CoA dehydrogenase / enoyl-CoA hydratase / 3-hydroxybutyryl-CoA epimerase: SLNWT_0400.
(12) 3-Oxododecanoyl-CoA <=> Decanoyl-CoA + Acetyl-CoA. Decanoyl-CoA + Acetyl-CoA <=> CoA + 3-Oxododecanoyl-CoA (R04742, EC 2.3.1.16). Catalysed by acetyl-CoA acyltransferase: SLNWT_0055, SLNWT_0812, SLNWT_6938.
(13) Decanoyl-CoA <=> trans-Dec-2-enoyl-CoA. Decanoyl-CoA + FAD <=> trans-Dec-2-enoyl-CoA + FADH2 (R04754, EC 1.3.8.7, 1.3.8.8). Catalysed by acyl-CoA dehydrogenase: SLNWT_0600, SLNWT_4686, SLNWT_5575, SLNWT_6936; long-chain-acyl-CoA dehydrogenase: SLNWT_0403, SLNWT_5002.
(14) trans-Dec-2-enoyl-CoA <=> (S)-Hydroxydecanoyl-CoA. (S)-Hydroxydecanoyl-CoA <=> trans-Dec-2-enoyl-CoA + H2O (R04744, EC 4.2.1.17). Catalysed by enoyl-CoA hydratase: SLNWT_1815, SLNWT_6769; 3-hydroxyacyl-CoA dehydrogenase / enoyl-CoA hydratase / 3-hydroxybutyryl-CoA epimerase: SLNWT_0400.
(15) (S)-Hydroxydecanoyl-CoA <=> 3-Oxodecanoyl-CoA. Reaction R04743. No gene is listed for this step.
(16) 3-Oxodecanoyl-CoA <=> Octanoyl-CoA + Acetyl-CoA. Octanoyl-CoA + Acetyl-CoA <=> CoA + 3-Oxodecanoyl-CoA (R03778, EC 2.3.1.16). Catalysed by acetyl-CoA acyltransferase: SLNWT_0055, SLNWT_0812, SLNWT_6938.
(17) Octanoyl-CoA <=> trans-Oct-2-enoyl-CoA. Octanoyl-CoA + FAD <=> trans-Oct-2-enoyl-CoA + FADH2 (R03777, EC 1.3.8.7, 1.3.8.8). Catalysed by acyl-CoA dehydrogenase: SLNWT_0600, SLNWT_4686, SLNWT_5575, SLNWT_6936; long-chain-acyl-CoA dehydrogenase: SLNWT_0403, SLNWT_5002.
(18) trans-Oct-2-enoyl-CoA <=> (S)-3-Hydroxyoctanoyl-CoA. (S)-3-Hydroxyoctanoyl-CoA <=> trans-Oct-2-enoyl-CoA + H2O (R04746, EC 4.2.1.17). Catalysed by enoyl-CoA hydratase: SLNWT_1815, SLNWT_6769; 3-hydroxyacyl-CoA dehydrogenase / enoyl-CoA hydratase / 3-hydroxybutyryl-CoA epimerase: SLNWT_0400.
(19) (S)-3-Hydroxyoctanoyl-CoA <=> 3-Oxooctanoyl-CoA. (S)-3-Hydroxyoctanoyl-CoA + NAD+ <=> 3-Oxooctanoyl-CoA + NADH + H+ (R04745, EC 1.1.1.35). Catalysed by 3-hydroxyacyl-CoA dehydrogenase / enoyl-CoA hydratase / 3-hydroxybutyryl-CoA epimerase: SLNWT_0400.
(20) 3-Oxooctanoyl-CoA <=> Hexanoyl-CoA + Acetyl-CoA. Hexanoyl-CoA + Acetyl-CoA <=> CoA + 3-Oxooctanoyl-CoA (R04747, EC 2.3.1.16). Catalysed by acetyl-CoA acyltransferase: SLNWT_0055, SLNWT_0812, SLNWT_6938.
(21) Hexanoyl-CoA <=> trans-Hex-2-enoyl-CoA. Hexanoyl-CoA + FAD <=> trans-Hex-2-enoyl-CoA + FADH2 (R04751, EC 1.3.8.7, 1.3.8.8). Catalysed by acyl-CoA dehydrogenase: SLNWT_0600, SLNWT_4686, SLNWT_5575, SLNWT_6936; long-chain-acyl-CoA dehydrogenase: SLNWT_0403, SLNWT_5002.
(22) trans-Hex-2-enoyl-CoA <=> (S)-Hydroxyhexanoyl-CoA. (S)-Hydroxyhexanoyl-CoA <=> trans-Hex-2-enoyl-CoA + H2O (R04749, EC 4.2.1.17). Catalysed by enoyl-CoA hydratase: SLNWT_1815, SLNWT_6769; 3-hydroxyacyl-CoA dehydrogenase / enoyl-CoA hydratase / 3-hydroxybutyryl-CoA epimerase: SLNWT_0400.
(23) (S)-Hydroxyhexanoyl-CoA <=> 3-Oxohexanoyl-CoA. (S)-Hydroxyhexanoyl-CoA + NAD+ <=> 3-Oxohexanoyl-CoA + NADH + H+ (R04748, EC 1.1.1.35). Catalysed by 3-hydroxyacyl-CoA dehydrogenase / enoyl-CoA hydratase / 3-hydroxybutyryl-CoA epimerase: SLNWT_0400.
(24) 3-Oxohexanoyl-CoA <=> Butanoyl-CoA + Acetyl-CoA. Acetyl-CoA + Butanoyl-CoA <=> CoA + 3-Oxohexanoyl-CoA (R01177, EC 2.3.1.16, 2.3.1.9). Catalysed by acetyl-CoA C-acetyltransferase: SLNWT_0055, SLNWT_0069, SLNWT_0071, SLNWT_0402, SLNWT_1887, SLNWT_2623, SLNWT_2728, SLNWT_6926; acetyl-CoA acyltransferase: SLNWT_0055, SLNWT_0812, SLNWT_6938.
(25) Butanoyl-CoA <=> Crotonoyl-CoA. Butanoyl-CoA + FAD <=> FADH2 + Crotonoyl-CoA (R01175, EC 1.3.8.7). Catalysed by acyl-CoA dehydrogenase: SLNWT_0600, SLNWT_4686, SLNWT_5575, SLNWT_6936.
(26) Crotonoyl-CoA <=> (S)-3-Hydroxybutanoyl-CoA. (S)-3-Hydroxybutanoyl-CoA <=> Crotonoyl-CoA + H2O (R03026, EC 4.2.1.150, 4.2.1.17). Catalysed by enoyl-CoA hydratase: SLNWT_1815, SLNWT_6769; short-chain-enoyl-CoA hydratase: SLNWT_2481, SLNWT_6924; 3-hydroxyacyl-CoA dehydrogenase / enoyl-CoA hydratase / 3-hydroxybutyryl-CoA epimerase: SLNWT_0400.
(27) (S)-3-Hydroxybutanoyl-CoA <=> Acetoacetyl-CoA. (S)-3-Hydroxybutanoyl-CoA + NAD+ <=> Acetoacetyl-CoA + NADH + H+ (R01975, EC 1.1.1.35). Catalysed by 3-hydroxyacyl-CoA dehydrogenase / enoyl-CoA hydratase / 3-hydroxybutyryl-CoA epimerase: SLNWT_0400.
(28) Acetoacetyl-CoA <=> Acetyl-CoA. 2 Acetyl-CoA <=> CoA + Acetoacetyl-CoA (R00238, EC 2.3.1.16, 2.3.1.9). Catalysed by acetyl-CoA C-acetyltransferase: SLNWT_0055, SLNWT_0069, SLNWT_0071, SLNWT_0402, SLNWT_1887, SLNWT_2623, SLNWT_2728, SLNWT_6926; acetyl-CoA acyltransferase: SLNWT_0055, SLNWT_0812, SLNWT_6938.

Reaction sequence 2
(1) Acetyl-CoA + Oxaloacetate <=> Citrate. Citrate + CoA <=> Acetyl-CoA + H2O + Oxaloacetate (R00351, EC 2.3.3.1). Catalysed by citrate synthase: SLNWT_1427, SLNWT_1428, SLNWT_4294, SLNWT_5026.
(2) Citrate <=> Isocitrate. Citrate <=> cis-Aconitate + H2O (R01325, EC 4.2.1.3). Catalysed by aconitate hydratase A / 2-methylisocitrate dehydratase: SLNWT_0836. Then: Isocitrate <=> cis-Aconitate + H2O (R01900, EC 4.2.1.3). Catalysed by aconitate hydratase A / 2-methylisocitrate dehydratase: SLNWT_0836. Alternatively: Citrate <=> Isocitrate (R01324, EC 4.2.1.3). Catalysed by aconitate hydratase A / 2-methylisocitrate dehydratase: SLNWT_0836.
(3) Isocitrate <=> 2-Oxoglutarate. Isocitrate + NADP+ <=> Oxalosuccinate + NADPH + H+ (R01899, EC 1.1.1.42). Catalysed by isocitrate dehydrogenase: SLNWT_6831. Then: Oxalosuccinate <=> 2-Oxoglutarate + CO2 (R00268, EC 1.1.1.42). Catalysed by isocitrate dehydrogenase: SLNWT_6831. Alternatively: Isocitrate + NADP+ <=> 2-Oxoglutarate + CO2 + NADPH + H+ (R00267, EC 1.1.1.42). Catalysed by isocitrate dehydrogenase: SLNWT_6831.
(4) 2-Oxoglutarate + Enzyme N6-(lipoyl)lysine => [Dihydrolipoyllysine-residue succinyltransferase] S-succinyldihydrolipoyllysine. 2-Oxoglutarate + Thiamin diphosphate <=> 3-Carboxy-1-hydroxypropyl-ThPP + CO2 (R00621, EC 1.2.4.2). Catalysed by multifunctional 2-oxoglutarate metabolism enzyme: SLNWT_2008. Then: 3-Carboxy-1-hydroxypropyl-ThPP + Enzyme N6-(lipoyl)lysine <=> [Dihydrolipoyllysine-residue succinyltransferase] S-succinyldihydrolipoyllysine + Thiamin diphosphate (R03316, EC 1.2.4.2). Catalysed by multifunctional 2-oxoglutarate metabolism enzyme: SLNWT_2008. Alternatively: 2-Oxoglutarate + Enzyme N6-(lipoyl)lysine <=> [Dihydrolipoyllysine-residue succinyltransferase] S-succinyldihydrolipoyllysine + CO2 (R01700, EC 1.2.4.2). Catalysed by multifunctional 2-oxoglutarate metabolism enzyme: SLNWT_2008.
(5) [Dihydrolipoyllysine-residue succinyltransferase] S-succinyldihydrolipoyllysine => Succinyl-CoA + Enzyme N6-(dihydrolipoyl)lysine. Succinyl-CoA + Enzyme N6-(dihydrolipoyl)lysine <=> CoA + [Dihydrolipoyllysine-residue succinyltransferase] S-succinyldihydrolipoyllysine (R02570, EC 2.3.1.61). Catalysed by multifunctional 2-oxoglutarate metabolism enzyme: SLNWT_2008.
(6) Enzyme N6-(dihydrolipoyl)lysine <=> Enzyme N6-(lipoyl)lysine. Enzyme N6-(dihydrolipoyl)lysine + NAD+ <=> Enzyme N6-(lipoyl)lysine + NADH + H+ (R07618, EC 1.8.1.4). Catalysed by dihydrolipoyl dehydrogenase: SLNWT_5161, SLNWT_5702.
* Alternative to steps 4-5: 2-Oxoglutarate <=> Succinyl-CoA. 2 Reduced ferredoxin + Succinyl-CoA + CO2 + 2 H+ <=> 2 Oxidized ferredoxin + 2-Oxoglutarate + CoA (R01197, EC 1.2.7.11, 1.2.7.3). Catalysed by 2-oxoglutarate/2-oxoacid ferredoxin oxidoreductase subunit alpha: SLNWT_4516; 2-oxoglutarate/2-oxoacid ferredoxin oxidoreductase subunit beta: SLNWT_4515.
(7) Succinyl-CoA <=> Succinate. ATP + Succinate + CoA <=> ADP + Orthophosphate + Succinyl-CoA (R00405, EC 6.2.1.5). Catalysed by succinyl-CoA synthetase alpha subunit: SLNWT_4731; succinyl-CoA synthetase beta subunit: SLNWT_4730.
(8) Succinate <=> Fumarate. Quinone + Succinate <=> Hydroquinone + Fumarate (R02164, EC 1.3.5.1). Catalysed by succinate dehydrogenase flavoprotein subunit: SLNWT_4173, SLNWT_4780; succinate dehydrogenase iron-sulfur subunit: SLNWT_4174, SLNWT_4779; succinate dehydrogenase cytochrome b subunit: SLNWT_4172, SLNWT_4781; succinate dehydrogenase membrane anchor subunit: SLNWT_4782.
(9) Fumarate <=> (S)-Malate. (S)-Malate <=> Fumarate + H2O (R01082, EC 4.2.1.2). Catalysed by fumarate hydratase, class I: SLNWT_2307; fumarate hydratase, class II: SLNWT_0088, SLNWT_2312.
(10) (S)-Malate <=> Oxaloacetate. (S)-Malate + NAD+ <=> Oxaloacetate + NADH + H+ (R00342, EC 1.1.1.37). Catalysed by malate dehydrogenase: SLNWT_4746.

Reaction sequence 3
(1) beta-D-Glucose 6-phosphate <=> D-Glucono-1,5-lactone 6-phosphate. beta-D-Glucose 6-phosphate + NADP+ <=> D-Glucono-1,5-lactone 6-phosphate + NADPH + H+ (R02736, EC 1.1.1.363, 1.1.1.49). Catalysed by glucose-6-phosphate 1-dehydrogenase: SLNWT_5966. Alternatively: beta-D-Glucose 6-phosphate + NAD+ <=> D-Glucono-1,5-lactone 6-phosphate + NADH + H+ (R10907, EC 1.1.1.363). Catalysed by glucose-6-phosphate 1-dehydrogenase: SLNWT_5966.
(2) D-Glucono-1,5-lactone 6-phosphate <=> 6-Phospho-D-gluconate. D-Glucono-1,5-lactone 6-phosphate + H2O <=> 6-Phospho-D-gluconate (R02035, EC 3.1.1.31). Catalysed by 6-phosphogluconolactonase: SLNWT_5964; 6-phosphogluconolactonase: SLNWT_0247.
(3) 6-Phospho-D-gluconate <=> D-Ribulose 5-phosphate. 6-Phospho-D-gluconate + NADP+ <=> D-Ribulose 5-phosphate + CO2 + NADPH + H+ (R01528, EC 1.1.1.44). Catalysed by 6-phosphogluconate dehydrogenase: SLNWT_3640. Alternatively: 6-Phospho-D-gluconate + NAD+ <=> D-Ribulose 5-phosphate + CO2 + NADH + H+ (R10221, EC 1.1.1.343). Catalysed by 6-phosphogluconate dehydrogenase: SLNWT_3640.
(4) D-Ribulose 5-phosphate <=> D-Xylulose 5-phosphate (R01529, EC 5.1.3.1). Catalysed by ribulose-phosphate 3-epimerase: SLNWT_6475.
(5) From the product of step 3: D-Ribulose 5-phosphate <=> D-Ribose 5-phosphate. D-Ribose 5-phosphate <=> D-Ribulose 5-phosphate (R01056, EC 5.3.1.6). Catalysed by ribose 5-phosphate isomerase B: SLNWT_5257.
(6) D-Ribose 5-phosphate + D-Xylulose 5-phosphate <=> Sedoheptulose 7-phosphate + D-Glyceraldehyde 3-phosphate. Sedoheptulose 7-phosphate + D-Glyceraldehyde 3-phosphate <=> D-Ribose 5-phosphate + D-Xylulose 5-phosphate (R01641, EC 2.2.1.1). Catalysed by transketolase: SLNWT_5968.
(7) Sedoheptulose 7-phosphate + D-Glyceraldehyde 3-phosphate <=> D-Erythrose 4-phosphate + D-Fructose 6-phosphate (R08575, EC 2.2.1.2). Catalysed by transaldolase: SLNWT_5967.
(8) D-Erythrose 4-phosphate + D-Xylulose 5-phosphate <=> D-Fructose 6-phosphate + D-Glyceraldehyde 3-phosphate. D-Fructose 6-phosphate + D-Glyceraldehyde 3-phosphate <=> D-Erythrose 4-phosphate + D-Xylulose 5-phosphate (R01067, EC 2.2.1.1). Catalysed by transketolase: SLNWT_5968.
(9) D-Fructose 6-phosphate <=> alpha-D-Glucose 6-phosphate. alpha-D-Glucose 6-phosphate <=> D-Fructose 6-phosphate (R13199, EC 5.3.1.9). Catalysed by glucose-6-phosphate isomerase: SLNWT_5962.
(10) alpha-D-Glucose 6-phosphate <=> beta-D-Glucose 6-phosphate (R02739, EC 5.3.1.9). Catalysed by glucose-6-phosphate isomerase: SLNWT_5962.

Reaction sequence 4
(1) Pyruvate <=> (S)-2-Acetolactate. (S)-2-Acetolactate + CO2 <=> 2 Pyruvate (R00226, EC 2.2.1.6). Catalysed by acetolactate synthase I/II/III large subunit: SLNWT_0015, SLNWT_1723, SLNWT_2776; acetolactate synthase I/III small subunit: SLNWT_1722.
(2) (S)-2-Acetolactate <=> 3-Hydroxy-3-methyl-2-oxobutanoic acid (R05071, EC 1.1.1.86). Catalysed by ketol-acid reductoisomerase: SLNWT_1721.
(3) 3-Hydroxy-3-methyl-2-oxobutanoic acid => (R)-2,3-Dihydroxy-3-methylbutanoate. (R)-2,3-Dihydroxy-3-methylbutanoate + NADP+ <=> 3-Hydroxy-3-methyl-2-oxobutanoic acid + NADPH + H+ (R04440, EC 1.1.1.86). Catalysed by ketol-acid reductoisomerase: SLNWT_1721.
* Alternative to steps 2-3: (S)-2-Acetolactate => (R)-2,3-Dihydroxy-3-methylbutanoate. (R)-2,3-Dihydroxy-3-methylbutanoate + NADP+ <=> (S)-2-Acetolactate + NADPH + H+ (R04439, EC 1.1.1.86). Catalysed by ketol-acid reductoisomerase: SLNWT_1721.
(4) (R)-2,3-Dihydroxy-3-methylbutanoate <=> 3-Methyl-2-oxobutanoic acid. (R)-2,3-Dihydroxy-3-methylbutanoate <=> 3-Methyl-2-oxobutanoic acid + H2O (R04441, EC 4.2.1.9). Catalysed by dihydroxy-acid dehydratase: SLNWT_2834.
(5) 3-Methyl-2-oxobutanoic acid <=> L-Valine. L-Valine + 2-Oxoglutarate <=> 3-Methyl-2-oxobutanoic acid + L-Glutamate (R01214, EC 2.6.1.42). Catalysed by branched-chain amino acid aminotransferase: SLNWT_1709, SLNWT_3909, SLNWT_6391.
(6) New starting compound: 2-Oxobutanoate <=> (S)-2-Aceto-2-hydroxybutanoate. Pyruvate + 2-Oxobutanoate <=> (S)-2-Aceto-2-hydroxybutanoate + CO2 (R08648, EC 2.2.1.6). Catalysed by acetolactate synthase I/II/III large subunit: SLNWT_0015, SLNWT_1723, SLNWT_2776; acetolactate synthase I/III small subunit: SLNWT_1722.
(7) (S)-2-Aceto-2-hydroxybutanoate <=> (R)-3-Hydroxy-3-methyl-2-oxopentanoate (R05069, EC 1.1.1.86). Catalysed by ketol-acid reductoisomerase: SLNWT_1721.
(8) (R)-3-Hydroxy-3-methyl-2-oxopentanoate => (R)-2,3-Dihydroxy-3-methylpentanoate. (R)-2,3-Dihydroxy-3-methylpentanoate + NADP+ <=> (R)-3-Hydroxy-3-methyl-2-oxopentanoate + NADPH + H+ (R05068, EC 1.1.1.86). Catalysed by ketol-acid reductoisomerase: SLNWT_1721.
(9) (R)-2,3-Dihydroxy-3-methylpentanoate <=> (S)-3-Methyl-2-oxopentanoic acid. (R)-2,3-Dihydroxy-3-methylpentanoate <=> (S)-3-Methyl-2-oxopentanoic acid + H2O (R05070, EC 4.2.1.9). Catalysed by dihydroxy-acid dehydratase: SLNWT_2834.
(10) (S)-3-Methyl-2-oxopentanoic acid <=> L-Isoleucine. L-Isoleucine + 2-Oxoglutarate <=> (S)-3-Methyl-2-oxopentanoic acid + L-Glutamate (R02199, EC 2.6.1.42). Catalysed by branched-chain amino acid aminotransferase: SLNWT_1709, SLNWT_3909, SLNWT_6391.

Reaction sequence 5
(1) 5-Phospho-alpha-D-ribose 1-diphosphate + L-Glutamine <=> 5-Phosphoribosylamine. 5-Phosphoribosylamine + Diphosphate + L-Glutamate <=> L-Glutamine + 5-Phospho-alpha-D-ribose 1-diphosphate + H2O (R01072, EC 2.4.2.14). Catalysed by amidophosphoribosyltransferase: SLNWT_3938.
(2) 5-Phosphoribosylamine <=> 5'-Phosphoribosylglycinamide. ATP + 5-Phosphoribosylamine + Glycine <=> ADP + Orthophosphate + 5'-Phosphoribosylglycinamide (R04144, EC 6.3.4.13). Catalysed by phosphoribosylamine---glycine ligase: SLNWT_3913.
(3) 5'-Phosphoribosylglycinamide <=> 5'-Phosphoribosyl-N-formylglycinamide. 10-Formyltetrahydrofolate + 5'-Phosphoribosylglycinamide <=> Tetrahydrofolate + 5'-Phosphoribosyl-N-formylglycinamide (R04325, EC 2.1.2.2). Catalysed by phosphoribosylglycinamide formyltransferase 1: SLNWT_4737.
(4) 5'-Phosphoribosyl-N-formylglycinamide <=> 2-(Formamido)-N1-(5'-phosphoribosyl)acetamidine. ATP + 5'-Phosphoribosyl-N-formylglycinamide + L-Glutamine + H2O <=> ADP + Orthophosphate + 2-(Formamido)-N1-(5'-phosphoribosyl)acetamidine + L-Glutamate (R04463, EC 6.3.5.3). Catalysed by phosphoribosylformylglycinamidine synthase subunit PurS: SLNWT_3926; phosphoribosylformylglycinamidine synthase subunit PurQ / glutaminase: SLNWT_3927; phosphoribosylformylglycinamidine synthase subunit PurL: SLNWT_3928.
(5) 2-(Formamido)-N1-(5'-phosphoribosyl)acetamidine <=> Aminoimidazole ribotide. ATP + 2-(Formamido)-N1-(5'-phosphoribosyl)acetamidine <=> ADP + Orthophosphate + Aminoimidazole ribotide (R04208, EC 6.3.3.1). Catalysed by phosphoribosylformylglycinamidine cyclo-ligase: SLNWT_3939.
(6) Aminoimidazole ribotide <=> 5-Carboxyamino-1-(5-phospho-D-ribosyl)imidazole. ATP + Aminoimidazole ribotide + HCO3- <=> ADP + Orthophosphate + 5-Carboxyamino-1-(5-phospho-D-ribosyl)imidazole (R07404, EC 6.3.4.18). Catalysed by 5-(carboxyamino)imidazole ribonucleotide synthase: SLNWT_2603.
(7) 5-Carboxyamino-1-(5-phospho-D-ribosyl)imidazole <=> 1-(5-Phospho-D-ribosyl)-5-amino-4-imidazolecarboxylate (R07405, EC 5.4.99.18). Catalysed by 5-(carboxyamino)imidazole ribonucleotide mutase: SLNWT_2602.
(8) 1-(5-Phospho-D-ribosyl)-5-amino-4-imidazolecarboxylate <=> 1-(5'-Phosphoribosyl)-5-amino-4-(N-succinocarboxamide)-imidazole. ATP + 1-(5-Phospho-D-ribosyl)-5-amino-4-imidazolecarboxylate + L-Aspartate <=> ADP + Orthophosphate + 1-(5'-Phosphoribosyl)-5-amino-4-(N-succinocarboxamide)-imidazole (R04591, EC 6.3.2.6). Catalysed by phosphoribosylaminoimidazole-succinocarboxamide synthase: SLNWT_3918.
(9) 1-(5'-Phosphoribosyl)-5-amino-4-(N-succinocarboxamide)-imidazole <=> 1-(5'-Phosphoribosyl)-5-amino-4-imidazolecarboxamide. 1-(5'-Phosphoribosyl)-5-amino-4-(N-succinocarboxamide)-imidazole <=> Fumarate + 1-(5'-Phosphoribosyl)-5-amino-4-imidazolecarboxamide (R04559, EC 4.3.2.2). Catalysed by adenylosuccinate lyase: SLNWT_5139, SLNWT_6631.
(10) 1-(5'-Phosphoribosyl)-5-amino-4-imidazolecarboxamide <=> 1-(5'-Phosphoribosyl)-5-formamido-4-imidazolecarboxamide. 10-Formyltetrahydrofolate + 1-(5'-Phosphoribosyl)-5-amino-4-imidazolecarboxamide <=> Tetrahydrofolate + 1-(5'-Phosphoribosyl)-5-formamido-4-imidazolecarboxamide (R04560, EC 2.1.2.3). Catalysed by phosphoribosylaminoimidazolecarboxamide formyltransferase / IMP cyclohydrolase: SLNWT_4738.
(11) 1-(5'-Phosphoribosyl)-5-formamido-4-imidazolecarboxamide <=> IMP. IMP + H2O <=> 1-(5'-Phosphoribosyl)-5-formamido-4-imidazolecarboxamide (R01127, EC 3.5.4.10). Catalysed by phosphoribosylaminoimidazolecarboxamide formyltransferase / IMP cyclohydrolase: SLNWT_4738.

Reaction sequence 6
(1) alpha-D-Glucose <=> alpha-D-Glucose 6-phosphate. ATP + alpha-D-Glucose <=> ADP + alpha-D-Glucose 6-phosphate (R01786, EC 2.7.1.2). Catalysed by glucokinase: SLNWT_0367, SLNWT_0557, SLNWT_0580, SLNWT_4193, SLNWT_5756, SLNWT_7218. Alternatively: Polyphosphate + alpha-D-Glucose <=> Polyphosphate + alpha-D-Glucose 6-phosphate (R02189, EC 2.7.1.63). Catalysed by polyphosphate glucokinase: SLNWT_2298.
(2) alpha-D-Glucose 6-phosphate <=> D-Fructose 6-phosphate. Reaction R13199 (SLNWT_5962), as in step 9 of reaction sequence 3.
(3) D-Fructose 6-phosphate <=> D-Fructose 1,6-bisphosphate. ATP + D-Fructose 6-phosphate <=> ADP + D-Fructose 1,6-bisphosphate (R00756, EC 2.7.1.11). Catalysed by ATP-dependent phosphofructokinase / diphosphate-dependent phosphofructokinase: SLNWT_1861, SLNWT_5764, SLNWT_7260.
(4) D-Fructose 1,6-bisphosphate <=> Glycerone phosphate + D-Glyceraldehyde 3-phosphate (R01068, EC 4.1.2.13). Catalysed by fructose-bisphosphate aldolase, class II: SLNWT_0350, SLNWT_3143.
(5) Glycerone phosphate <=> D-Glyceraldehyde 3-phosphate. D-Glyceraldehyde 3-phosphate <=> Glycerone phosphate (R01015, EC 5.3.1.1). Catalysed by triosephosphate isomerase (TIM): SLNWT_5959.
(6) D-Glyceraldehyde 3-phosphate <=> 3-Phospho-D-glyceroyl phosphate. D-Glyceraldehyde 3-phosphate + Orthophosphate + NAD+ <=> 3-Phospho-D-glyceroyl phosphate + NADH + H+ (R01061, EC 1.2.1.12). Catalysed by glyceraldehyde 3-phosphate dehydrogenase (phosphorylating): SLNWT_5957.
(7) 3-Phospho-D-glyceroyl phosphate <=> 3-Phospho-D-glycerate. ATP + 3-Phospho-D-glycerate <=> ADP + 3-Phospho-D-glyceroyl phosphate (R01512, EC 2.7.2.3). Catalysed by phosphoglycerate kinase: SLNWT_5958.
(8) 3-Phospho-D-glycerate <=> 2-Phospho-D-glycerate. 2-Phospho-D-glycerate <=> 3-Phospho-D-glycerate (R01518, EC 5.4.2.11, 5.4.2.12). Catalysed by 2,3-bisphosphoglycerate-dependent phosphoglycerate mutase: SLNWT_4118; 2,3-bisphosphoglycerate-independent phosphoglycerate mutase: SLNWT_3230.
(9) 2-Phospho-D-glycerate <=> Phosphoenolpyruvate. 2-Phospho-D-glycerate <=> Phosphoenolpyruvate + H2O (R00658, EC 4.2.1.11). Catalysed by enolase 1/2/3: SLNWT_1793, SLNWT_2634.
(10) Phosphoenolpyruvate <=> Pyruvate. ATP + Pyruvate <=> ADP + Phosphoenolpyruvate (R00200, EC 2.7.1.40). Catalysed by pyruvate kinase: SLNWT_1865, SLNWT_5886.

Reaction sequence 7
(1) 5-Phospho-alpha-D-ribose 1-diphosphate <=> 1-(5-Phospho-D-ribosyl)-ATP. 1-(5-Phospho-D-ribosyl)-ATP + Diphosphate <=> ATP + 5-Phospho-alpha-D-ribose 1-diphosphate (R01071, EC 2.4.2.17). Catalysed by ATP phosphoribosyltransferase: SLNWT_6493.
(2) 1-(5-Phospho-D-ribosyl)-ATP <=> Phosphoribosyl-AMP. 1-(5-Phospho-D-ribosyl)-ATP + H2O <=> Phosphoribosyl-AMP + Diphosphate (R04035, EC 3.6.1.31). Catalysed by phosphoribosyl-ATP pyrophosphohydrolase: SLNWT_6492.
(3) Phosphoribosyl-AMP <=> 5-(5-Phospho-D-ribosylaminoformimino)-1-(5-phosphoribosyl)-imidazole-4-carboxamide. Phosphoribosyl-AMP + H2O <=> 5-(5-Phospho-D-ribosylaminoformimino)-1-(5-phosphoribosyl)-imidazole-4-carboxamide (R04037, EC 3.5.4.19). Catalysed by phosphoribosyl-AMP cyclohydrolase: SLNWT_5852.
(4) 5-(5-Phospho-D-ribosylaminoformimino)-1-(5-phosphoribosyl)-imidazole-4-carboxamide <=> N-(5'-Phospho-D-1'-ribulosylformimino)-5-amino-1-(5''-phospho-D-ribosyl)-4-imidazolecarboxamide (R04640, EC 5.3.1.16). Catalysed by phosphoribosyl isomerase A: SLNWT_5846.
(5) N-(5'-Phospho-D-1'-ribulosylformimino)-5-amino-1-(5''-phospho-D-ribosyl)-4-imidazolecarboxamide <=> D-erythro-1-(Imidazol-4-yl)glycerol 3-phosphate. N-(5'-Phospho-D-1'-ribulosylformimino)-5-amino-1-(5''-phospho-D-ribosyl)-4-imidazolecarboxamide + L-Glutamine <=> D-erythro-1-(Imidazol-4-yl)glycerol 3-phosphate + 1-(5'-Phosphoribosyl)-5-amino-4-imidazolecarboxamide + L-Glutamate (R04558, EC 4.3.2.10). Catalysed by imidazole glycerol-phosphate synthase subunit HisF: SLNWT_5848; imidazole glycerol-phosphate synthase subunit HisH: SLNWT_5845.
(6) D-erythro-1-(Imidazol-4-yl)glycerol 3-phosphate <=> 3-(Imidazol-4-yl)-2-oxopropyl phosphate. D-erythro-1-(Imidazol-4-yl)glycerol 3-phosphate <=> 3-(Imidazol-4-yl)-2-oxopropyl phosphate + H2O (R03457, EC 4.2.1.19). Catalysed by imidazoleglycerol-phosphate dehydratase: SLNWT_5843.
(7) 3-(Imidazol-4-yl)-2-oxopropyl phosphate <=> L-Histidinol phosphate. L-Histidinol phosphate + 2-Oxoglutarate <=> 3-(Imidazol-4-yl)-2-oxopropyl phosphate + L-Glutamate (R03243, EC 2.6.1.9). Catalysed by histidinol-phosphate aminotransferase: SLNWT_3717, SLNWT_5842, SLNWT_6018.
(8) L-Histidinol phosphate <=> L-Histidinol. L-Histidinol phosphate + H2O <=> L-Histidinol + Orthophosphate (R03013, EC 3.1.3.15). Catalysed by histidinol-phosphatase: SLNWT_2085.
(9) L-Histidinol <=> L-Histidinal. L-Histidinol + NAD+ <=> L-Histidinal + NADH + H+ (R03012, EC 1.1.1.23). Catalysed by histidinol dehydrogenase: SLNWT_5841.
(10) L-Histidinal <=> L-Histidine. L-Histidinal + H2O + NAD+ <=> L-Histidine + NADH + H+ (R01163, EC 1.1.1.23). Catalysed by histidinol dehydrogenase: SLNWT_5841.

Reaction sequence 8
(1) L-Aspartate <=> 4-Phospho-L-aspartate. ATP + L-Aspartate <=> ADP + 4-Phospho-L-aspartate (R00480, EC 2.7.2.4). Catalysed by aspartate kinase: SLNWT_3112.
(2) 4-Phospho-L-aspartate <=> L-Aspartate 4-semialdehyde. L-Aspartate 4-semialdehyde + Orthophosphate + NADP+ <=> 4-Phospho-L-aspartate + NADPH + H+ (R02291, EC 1.2.1.11). Catalysed by aspartate-semialdehyde dehydrogenase: SLNWT_3111, SLNWT_5233.
(3) L-Aspartate 4-semialdehyde <=> (2S,4S)-4-Hydroxy-2,3,4,5-tetrahydrodipicolinate. L-Aspartate 4-semialdehyde + Pyruvate <=> (2S,4S)-4-Hydroxy-2,3,4,5-tetrahydrodipicolinate + H2O (R10147, EC 4.3.3.7). Catalysed by 4-hydroxy-tetrahydrodipicolinate synthase: SLNWT_1542, SLNWT_5352, SLNWT_5990.
(4) (2S,4S)-4-Hydroxy-2,3,4,5-tetrahydrodipicolinate <=> 2,3,4,5-Tetrahydrodipicolinate. 2,3,4,5-Tetrahydrodipicolinate + NAD+ + H2O <=> (2S,4S)-4-Hydroxy-2,3,4,5-tetrahydrodipicolinate + NADH + H+ (R04198, EC 1.17.1.8). Catalysed by 4-hydroxy-tetrahydrodipicolinate reductase: SLNWT_1548. Alternatively: 2,3,4,5-Tetrahydrodipicolinate + NADP+ + H2O <=> (2S,4S)-4-Hydroxy-2,3,4,5-tetrahydrodipicolinate + NADPH + H+ (R04199, EC 1.17.1.8). Catalysed by 4-hydroxy-tetrahydrodipicolinate reductase: SLNWT_1548.
(5) 2,3,4,5-Tetrahydrodipicolinate <=> N-Succinyl-2-L-amino-6-oxoheptanedioate. Succinyl-CoA + 2,3,4,5-Tetrahydrodipicolinate + H2O <=> CoA + N-Succinyl-2-L-amino-6-oxoheptanedioate (R04365, EC 2.3.1.117). Catalysed by 2,3,4,5-tetrahydropyridine-2,6-dicarboxylate N-succinyltransferase: SLNWT_5987.
(6) N-Succinyl-2-L-amino-6-oxoheptanedioate <=> N-Succinyl-LL-2,6-diaminoheptanedioate. N-Succinyl-LL-2,6-diaminoheptanedioate + 2-Oxoglutarate <=> N-Succinyl-2-L-amino-6-oxoheptanedioate + L-Glutamate (R04475, EC 2.6.1.17). Catalysed by acetylornithine/N-succinyldiaminopimelate aminotransferase: SLNWT_3351, SLNWT_6344; N-succinyldiaminopimelate aminotransferase: SLNWT_0543, SLNWT_3151.
(7) N-Succinyl-LL-2,6-diaminoheptanedioate <=> LL-2,6-Diaminoheptanedioate. N-Succinyl-LL-2,6-diaminoheptanedioate + H2O <=> Succinate + LL-2,6-Diaminoheptanedioate (R02734, EC 3.5.1.18). Catalysed by succinyl-diaminopimelate desuccinylase: SLNWT_2178.
(8) LL-2,6-Diaminoheptanedioate <=> meso-2,6-Diaminoheptanedioate (R02735, EC 5.1.1.7). Catalysed by diaminopimelate epimerase: SLNWT_1488.

This pathway is Metabolic pathways - Streptomyces albus.
KEGG pathway sals01100
Class: Pathway map
